A KEGG organism pathway
Organism: Thalassospira sp. A40-3 (Prokaryotes > Bacteria > Alphaproteobacteria > Thalassospira)
The steps and any description are KEGG's general ones. This genome's genes are matched to them by orthology.
Only part of this genome's gene assignments is listed here.

[Genes]
- IT893_11745: RNA degradosome polyphosphate kinase [K00937; EC 2.7.4.1]
- pnp (IT893_19690): polyribonucleotide nucleotidyltransferase [K00962; EC 2.7.7.8]
- IT893_01940: CCA tRNA nucleotidyltransferase [K00970; EC 2.7.7.19]
- eno (IT893_08035): phosphopyruvate hydratase [K01689; EC 4.2.1.11]
- rho (IT893_19180): transcription termination factor Rho [K03628]
- recQ (IT893_08125): DNA helicase RecQ [K03654; EC 5.6.2.4]
- hfq (IT893_08495): host factor-I protein [K03666]
- dnaK (IT893_18745): molecular chaperone DnaK [K04043]
- groL (IT893_05915): chaperonin GroEL [K04077; EC 5.6.1.7]
- IT893_06405: ribonuclease E/G [K08300; EC 3.1.26.12]
- IT893_01680: RNA pyrophosphohydrolase [K08311; EC 3.6.1.-]
- IT893_13100: DEAD/DEAH box helicase [K11927; EC 5.6.2.7]
- IT893_17780: DEAD/DEAH box helicase [K11927; EC 5.6.2.7]
- rnr (IT893_09620): ribonuclease R [K12573; EC 3.1.13.1]
- ppk2 (IT893_06125): polyphosphate kinase 2 [K22468; EC 2.7.4.34]

Name of this pathway: RNA degradation - Thalassospira sp. A40-3
KEGG pathway thai03018
Class: Genetic Information Processing > Folding, sorting and degradation
